Cardiolipin Biosynthesis CL(i-12:0/i-19:0/a-25:0/i-19:0)[rac] (SMP0470903)

Organism: Homo sapiens
Category: Metabolite Pathway / Metabolic

Description
Cardiolipin (CL) is an important component of the inner mitochondrial membrane where it constitutes about 20% of the total lipid composition. It is essential for the optimal function of numerous enzymes that are involved in mitochondrial energy metabolism (Wikipedia). Cardiolipin biosynthesis occurs mainly in the mitochondria, but there also exists an alternative synthesis route for CDP-diacylglycerol that takes place in the endoplasmic reticulum. This second route may supplement this pathway. All membrane-localized enzymes are coloured dark green in the image. First, dihydroxyacetone phosphate (or glycerone phosphate) from glycolysis is used by the cytosolic enzyme glycerol-3-phosphate dehydrogenase [NAD(+)] to synthesize sn-glycerol 3-phosphate. Second, the mitochondrial outer membrane enzyme glycerol-3-phosphate acyltransferase esterifies an acyl-group to the sn-1 position of sn-glycerol 3-phosphate to form 1-acyl-sn-glycerol 3-phosphate (lysophosphatidic acid or LPA). Third, the enzyme 1-acyl-sn-glycerol-3-phosphate acyltransferase converts LPA into phosphatidic acid (PA or 1,2-diacyl-sn-glycerol 3-phosphate) by esterifying an acyl-group to the sn-2 position of the glycerol backbone. PA is then transferred to the inner mitochondrial membrane to continue cardiolipin synthesis. Fourth, magnesium-dependent phosphatidate cytidylyltransferase catalyzes the conversion of PA into CDP-diacylglycerol. Fifth, CDP-diacylglycerol--glycerol-3-phosphate 3-phosphatidyltransferase synthesizes phosphatidylglycerophosphate (PGP). Sixth, phosphatidylglycerophosphatase and protein-tyrosine phosphatase dephosphorylates PGP to form phosphatidylglycerol (PG). Last, cardiolipin synthase catalyzes the synthesis of cardiolipin by transferring a phosphatidyl group from a second CDP-diacylglycerol to PG. It requires a divalent metal cation cofactor.

References
PMID 16678169, PMID 21173190, PMID 22409430, PMID 18238778, PMID 16460752, PMID 24549054, PMID 7772607, PMID 14702039, PMID 17974005